Lactobacillus johnsonii strain UMNLJ94 (Tjmoutinho/Lactobacillus): D-Glutamine and D-glutamate metabolism
Organism: Lactobacillus johnsonii
3 reactions and 2 genes.
The model file names no subsystems; reactions are grouped by the subsystem or pathway that their identifiers have in BiGG, VMH, KEGG or MetaCyc, so a group may be only a fragment of its pathway.

1. glutamate racemase (rxn00193_c), EC 5.1.1.3
   L-Glutamate <-> D-Glutamate  (cytosol)
   Genes: 33959_._347_._peg_._676

2. UDP-N-acetylmuramoyl-L-alanine:D-glutamate ligase(ADP-forming) (rxn02008_c), EC 6.3.2.9
   ATP + D-Glutamate + UDP-N-acetylmuramoyl-L-alanine -> ADP + Phosphate + H+ + UDP-N-acetylmuramoyl-L-alanyl-D-glutamate  (cytosol)
   Genes: 33959_._347_._peg_._1916

3. UDP-N-acetylmuramate:L-alanine ligase (ADP-forming) (rxn02286_c), EC 6.3.2.8
   ATP + L-Alanine + UDP-MurNAc -> ADP + Phosphate + H+ + UDP-N-acetylmuramoyl-L-alanine  (cytosol)